R_gnavus (DriesClose/Validation-PaRMMoSaHN): D-glucosaminate degradation
Organism: an organism or community that the file does not name
3 reactions and 3 genes.

1. 2-dehydro-3-deoxy-D-galactonate-6-phosphate D-glyceraldehyde-3-phosphate-lyase (pyruvate-forming) (rxn00783_c0), EC 4.1.2.55, 4.1.2.14
   2-Dehydro-3-deoxy-D-galactonate 6-phosphate <=> Pyruvate + Glyceraldehyde3-phosphate  (cytosol)
   Genes: BPNJPA_12335
   KEGG R01064; MetaNetX MNXR97220

2. 2-dehydro-3-deoxy-D-gluconate-6-phosphate D-glyceraldehyde-3-phosphate-lyase (rxn03884_c0), EC 4.1.2.55, 4.1.2.14
   2-Keto-3-deoxy-6-phosphogluconate <=> Pyruvate + Glyceraldehyde3-phosphate  (cytosol)
   Genes: BPNJPA_12335
   KEGG R05605; MetaNetX MNXR97897

3. D-4-Hydroxy-2-oxoglutarate glyoxylate-lyase (rxn15044_c0), EC 4.1.1.112, 4.1.1.3, 7.2.4.2
   (2R)-2-hydroxy-4-oxopentanedioate <=> Pyruvate + Glyoxalate  (cytosol)
   Genes: BPNJPA_07125 and BPNJPA_07130